KBase model GCF_001027545.1: Pantothenate and CoA biosynthesis
Organism: Endomicrobium proavitum
11 reactions and 10 genes.
The model file names no subsystems; reactions are grouped by the subsystem or pathway that their identifiers have in BiGG, VMH, KEGG or MetaCyc, so a group may be only a fragment of its pathway.

1. CoA:apo-[acyl-carrier-protein] pantetheinephosphotransferase (rxn06023_c0), EC 2.7.8.-, 2.7.8.7
   CoA + apo-ACP <-> Adenosine 3-5-bisphosphate + ACP  (cytosol)
   Genes: Epro_RS04430

2. ATP:pantothenate 4'-phosphotransferase (rxn12510_c0), EC 2.7.1.33
   ATP + PAN <-> ADP + H+ + 4-phosphopantothenate  (cytosol)
   Genes: Epro_RS00810

3. (R)-4'-Phosphopantothenate:L-cysteine ligase (rxn09177_c0), EC 6.3.2.5
   CTP + L-Cysteine + 4-phosphopantothenate -> PPi + CMP + 2 H+ + (R)-4'-Phosphopantothenoyl-L-cysteine  (cytosol)
   Genes: Epro_RS00900 and Epro_RS00905

4. N-[(R)-4'-Phosphopantothenoyl]-L-cysteine carboxy-lyase (rxn02341_c0), EC 4.1.1.36
   H+ + (R)-4'-Phosphopantothenoyl-L-cysteine -> CO2 + Phosphopantetheine  (cytosol)
   Genes: Epro_RS00900 and Epro_RS00905

5. ATP:pantetheine-4'-phosphate adenylyltransferase (rxn02175_c0), EC 2.7.7.3
   ATP + Phosphopantetheine <-> PPi + Dephospho-CoA  (cytosol)
   Genes: Epro_RS02400

6. ATP:dephospho-CoA 3'-phosphotransferase (rxn00100_c0), EC 2.7.1.24
   ATP + Dephospho-CoA -> ADP + CoA + H+  (cytosol)
   Genes: Epro_RS03445 or Epro_RS02090

7. (R)-4'-Phosphopantothenate:L-cysteine ligase (rxn12512_c0), EC 6.3.2.5, 6.3.2.51
   ATP + L-Cysteine + 4-phosphopantothenate -> PPi + AMP + 2 H+ + (R)-4'-Phosphopantothenoyl-L-cysteine  (cytosol)
   Genes: Epro_RS00900 and Epro_RS00905

8. (R)-Pantoate:NADP+ 2-oxidoreductase (rxn01790_c0), EC 1.1.1.169
   NADP + Pantoate <-> NADPH + H+ + 2-Dehydropantoate  (cytosol)
   Genes: Epro_RS06005

9. 5,10-Methylenetetrahydrofolate:3-methyl-2-oxobutanoate hydroxymethyltransferase (rxn00912_c0), EC 2.1.2.11
   H2O + 3-Methyl-2-oxobutanoate + 5-10-Methylenetetrahydrofolate <-> Tetrahydrofolate + 2-Dehydropantoate  (cytosol)
   Genes: Epro_RS03850

10. 2,3-Dihydroxy-3-methylbutanoate:NADP+ oxidoreductase (isomerizing) (rxn02186_c0), EC 1.1.1.86
   NADPH + H+ + ALCTT <-> NADP + 2,3-Dihydroxy-isovalerate  (cytosol)
   Genes: Epro_RS06005

11. 2,3-Dihydroxy-3-methylbutanoate hydro-lyase (rxn00898_c0), EC 4.2.1.9
   2,3-Dihydroxy-isovalerate -> H2O + 3-Methyl-2-oxobutanoate  (cytosol)
   Genes: Epro_RS05985